A KEGG organism pathway
Organism: Acinetobacter shaoyimingii (Prokaryotes > Bacteria > other Gammaproteobacteria > Acinetobacter)
Genes are placed on KEGG's reference pathway by orthology. The organism may not use every step.

[Reaction sequence 1]
Step 1: Acetyl-[acyl-carrier protein] + Malonyl-[acyl-carrier protein] => Acetoacetyl-[acp]. Acetyl-[acyl-carrier protein] + Malonyl-[acyl-carrier protein] <=> Acetoacetyl-[acp] + CO2 + Acyl-carrier protein (R04355, EC 2.3.1.41). Catalysed by 3-oxoacyl-[acyl-carrier-protein] synthase I: G8E00_04045.
Step 2: Acetoacetyl-[acp] => (3R)-3-Hydroxybutanoyl-[acyl-carrier protein]. (3R)-3-Hydroxybutanoyl-[acyl-carrier protein] + NADP+ <=> Acetoacetyl-[acp] + NADPH + H+ (R04533, EC 1.1.1.100). Catalysed by 3-oxoacyl-[acyl-carrier protein] reductase: G8E00_06935, fabG (G8E00_12725), G8E00_15320.
Step 3: (3R)-3-Hydroxybutanoyl-[acyl-carrier protein] => But-2-enoyl-[acyl-carrier protein]. (3R)-3-Hydroxybutanoyl-[acyl-carrier protein] <=> But-2-enoyl-[acyl-carrier protein] + H2O (R04428, EC 4.2.1.59). Catalysed by 3-hydroxyacyl-[acyl-carrier-protein] dehydratase: fabZ (G8E00_08625).
Step 4: But-2-enoyl-[acyl-carrier protein] => Butyryl-[acp]. Butyryl-[acp] + NAD+ <=> But-2-enoyl-[acyl-carrier protein] + NADH + H+ (R04429, EC 1.3.1.9). Catalysed by enoyl-[acyl-carrier protein] reductase I: G8E00_13605. Alternatively: Butyryl-[acp] + NADP+ <=> But-2-enoyl-[acyl-carrier protein] + NADPH + H+ (R04430, EC 1.3.1.10). Catalysed by enoyl-[acyl-carrier protein] reductase I: G8E00_13605.
Step 5: Butyryl-[acp] + Malonyl-[acyl-carrier protein] => 3-Oxohexanoyl-[acp]. Butyryl-[acp] + Malonyl-[acyl-carrier protein] <=> 3-Oxohexanoyl-[acp] + CO2 + Acyl-carrier protein (R04952, EC 2.3.1.41). Catalysed by 3-oxoacyl-[acyl-carrier-protein] synthase I: G8E00_04045.
Step 6: 3-Oxohexanoyl-[acp] => (3R)-3-Hydroxyhexanoyl-[acyl-carrier protein]. (3R)-3-Hydroxyhexanoyl-[acyl-carrier protein] + NADP+ <=> 3-Oxohexanoyl-[acp] + NADPH + H+ (R04953, EC 1.1.1.100). Catalysed by 3-oxoacyl-[acyl-carrier protein] reductase: G8E00_06935, fabG, G8E00_15320.
Step 7: (3R)-3-Hydroxyhexanoyl-[acyl-carrier protein] => trans-Hex-2-enoyl-[acp]. (3R)-3-Hydroxyhexanoyl-[acyl-carrier protein] <=> trans-Hex-2-enoyl-[acp] + H2O (R04954, EC 4.2.1.59). Catalysed by 3-hydroxyacyl-[acyl-carrier-protein] dehydratase: fabZ.
Step 8: trans-Hex-2-enoyl-[acp] => Hexanoyl-[acp]. Hexanoyl-[acp] + NAD+ <=> trans-Hex-2-enoyl-[acp] + NADH + H+ (R04955, EC 1.3.1.9). Catalysed by enoyl-[acyl-carrier protein] reductase I: G8E00_13605. Alternatively: Hexanoyl-[acp] + NADP+ <=> trans-Hex-2-enoyl-[acp] + NADPH + H+ (R04956, EC 1.3.1.10). Catalysed by enoyl-[acyl-carrier protein] reductase I: G8E00_13605.
Step 9: Hexanoyl-[acp] + Malonyl-[acyl-carrier protein] => 3-Oxooctanoyl-[acp]. Hexanoyl-[acp] + Malonyl-[acyl-carrier protein] <=> 3-Oxooctanoyl-[acp] + CO2 + Acyl-carrier protein (R04957, EC 2.3.1.41). Catalysed by 3-oxoacyl-[acyl-carrier-protein] synthase I: G8E00_04045.
Step 10: 3-Oxooctanoyl-[acp] => (3R)-3-Hydroxyoctanoyl-[acyl-carrier protein]. (3R)-3-Hydroxyoctanoyl-[acyl-carrier protein] + NADP+ <=> 3-Oxooctanoyl-[acp] + NADPH + H+ (R04536, EC 1.1.1.100). Catalysed by 3-oxoacyl-[acyl-carrier protein] reductase: G8E00_06935, fabG, G8E00_15320.
Step 11: (3R)-3-Hydroxyoctanoyl-[acyl-carrier protein] => trans-Oct-2-enoyl-[acp]. (3R)-3-Hydroxyoctanoyl-[acyl-carrier protein] <=> trans-Oct-2-enoyl-[acp] + H2O (R04537, EC 4.2.1.59). Catalysed by 3-hydroxyacyl-[acyl-carrier-protein] dehydratase: fabZ.
Step 12: trans-Oct-2-enoyl-[acp] => Octanoyl-[acp]. Octanoyl-[acp] + NAD+ <=> trans-Oct-2-enoyl-[acp] + NADH + H+ (R04958, EC 1.3.1.9). Catalysed by enoyl-[acyl-carrier protein] reductase I: G8E00_13605. Alternatively: Octanoyl-[acp] + NADP+ <=> trans-Oct-2-enoyl-[acp] + NADPH + H+ (R04959, EC 1.3.1.10). Catalysed by enoyl-[acyl-carrier protein] reductase I: G8E00_13605.
Step 13: Octanoyl-[acp] + Malonyl-[acyl-carrier protein] => 3-Oxodecanoyl-[acp]. Octanoyl-[acp] + Malonyl-[acyl-carrier protein] <=> 3-Oxodecanoyl-[acp] + CO2 + Acyl-carrier protein (R04960, EC 2.3.1.41). Catalysed by 3-oxoacyl-[acyl-carrier-protein] synthase I: G8E00_04045.
Step 14: 3-Oxodecanoyl-[acp] => (3R)-3-Hydroxydecanoyl-[acyl-carrier protein]. (3R)-3-Hydroxydecanoyl-[acyl-carrier protein] + NADP+ <=> 3-Oxodecanoyl-[acp] + NADPH (R04534, EC 1.1.1.100). Catalysed by 3-oxoacyl-[acyl-carrier protein] reductase: G8E00_06935, fabG, G8E00_15320.
Step 15: (3R)-3-Hydroxydecanoyl-[acyl-carrier protein] => trans-Dec-2-enoyl-[acp]. (3R)-3-Hydroxydecanoyl-[acyl-carrier protein] <=> trans-Dec-2-enoyl-[acp] + H2O (R04535, EC 4.2.1.59). Catalysed by 3-hydroxyacyl-[acyl-carrier-protein] dehydratase: fabZ.
Step 16: trans-Dec-2-enoyl-[acp] => Decanoyl-[acp]. Decanoyl-[acp] + NAD+ <=> trans-Dec-2-enoyl-[acp] + NADH + H+ (R04961, EC 1.3.1.9). Catalysed by enoyl-[acyl-carrier protein] reductase I: G8E00_13605. Alternatively: Decanoyl-[acp] + NADP+ <=> trans-Dec-2-enoyl-[acp] + NADPH + H+ (R04962, EC 1.3.1.10). Catalysed by enoyl-[acyl-carrier protein] reductase I: G8E00_13605.
Step 17: Decanoyl-[acp] + Malonyl-[acyl-carrier protein] => 3-Oxododecanoyl-[acp]. Decanoyl-[acp] + Malonyl-[acyl-carrier protein] <=> 3-Oxododecanoyl-[acp] + CO2 + Acyl-carrier protein (R04963, EC 2.3.1.41). Catalysed by 3-oxoacyl-[acyl-carrier-protein] synthase I: G8E00_04045.
Step 18: 3-Oxododecanoyl-[acp] => (3R)-3-Hydroxydodecanoyl-[acyl-carrier protein]. (3R)-3-Hydroxydodecanoyl-[acyl-carrier protein] + NADP+ <=> 3-Oxododecanoyl-[acp] + NADPH + H+ (R04964, EC 1.1.1.100). Catalysed by 3-oxoacyl-[acyl-carrier protein] reductase: G8E00_06935, fabG, G8E00_15320.
Step 19: (3R)-3-Hydroxydodecanoyl-[acyl-carrier protein] => trans-Dodec-2-enoyl-[acp]. (3R)-3-Hydroxydodecanoyl-[acyl-carrier protein] <=> trans-Dodec-2-enoyl-[acp] + H2O (R04965, EC 4.2.1.59). Catalysed by 3-hydroxyacyl-[acyl-carrier-protein] dehydratase: fabZ.
Step 20: trans-Dodec-2-enoyl-[acp] => Dodecanoyl-[acyl-carrier protein]. Dodecanoyl-[acyl-carrier protein] + NAD+ <=> trans-Dodec-2-enoyl-[acp] + NADH + H+ (R04724, EC 1.3.1.9). Catalysed by enoyl-[acyl-carrier protein] reductase I: G8E00_13605. Alternatively: Dodecanoyl-[acyl-carrier protein] + NADP+ <=> trans-Dodec-2-enoyl-[acp] + NADPH + H+ (R04725, EC 1.3.1.10). Catalysed by enoyl-[acyl-carrier protein] reductase I: G8E00_13605.
Step 21: Dodecanoyl-[acyl-carrier protein] + Malonyl-[acyl-carrier protein] => 3-Oxotetradecanoyl-[acp]. Dodecanoyl-[acyl-carrier protein] + Malonyl-[acyl-carrier protein] <=> 3-Oxotetradecanoyl-[acp] + CO2 + Acyl-carrier protein (R04726, EC 2.3.1.41). Catalysed by 3-oxoacyl-[acyl-carrier-protein] synthase I: G8E00_04045.
Step 22: 3-Oxotetradecanoyl-[acp] => (3R)-3-Hydroxytetradecanoyl-[acyl-carrier protein]. (3R)-3-Hydroxytetradecanoyl-[acyl-carrier protein] + NADP+ <=> 3-Oxotetradecanoyl-[acp] + NADPH + H+ (R04566, EC 1.1.1.100). Catalysed by 3-oxoacyl-[acyl-carrier protein] reductase: G8E00_06935, fabG, G8E00_15320.
Step 23: (3R)-3-Hydroxytetradecanoyl-[acyl-carrier protein] => trans-Tetradec-2-enoyl-[acp]. (3R)-3-Hydroxytetradecanoyl-[acyl-carrier protein] <=> trans-Tetradec-2-enoyl-[acp] + H2O (R04568, EC 4.2.1.59). Catalysed by 3-hydroxyacyl-[acyl-carrier-protein] dehydratase: fabZ.
Step 24: trans-Tetradec-2-enoyl-[acp] => Tetradecanoyl-[acp]. Tetradecanoyl-[acp] + NAD+ <=> trans-Tetradec-2-enoyl-[acp] + NADH + H+ (R04966, EC 1.3.1.9). Catalysed by enoyl-[acyl-carrier protein] reductase I: G8E00_13605. Alternatively: Tetradecanoyl-[acp] + NADP+ <=> trans-Tetradec-2-enoyl-[acp] + NADPH + H+ (R04967, EC 1.3.1.10). Catalysed by enoyl-[acyl-carrier protein] reductase I: G8E00_13605.
Step 25: Tetradecanoyl-[acp] + Malonyl-[acyl-carrier protein] => 3-Oxohexadecanoyl-[acp]. Tetradecanoyl-[acp] + Malonyl-[acyl-carrier protein] <=> 3-Oxohexadecanoyl-[acp] + CO2 + Acyl-carrier protein (R04968, EC 2.3.1.41). Catalysed by 3-oxoacyl-[acyl-carrier-protein] synthase I: G8E00_04045.
Step 26: 3-Oxohexadecanoyl-[acp] => (3R)-3-Hydroxypalmitoyl-[acyl-carrier protein]. (3R)-3-Hydroxypalmitoyl-[acyl-carrier protein] + NADP+ <=> 3-Oxohexadecanoyl-[acp] + NADPH + H+ (R04543, EC 1.1.1.100). Catalysed by 3-oxoacyl-[acyl-carrier protein] reductase: G8E00_06935, fabG, G8E00_15320.
Step 27: (3R)-3-Hydroxypalmitoyl-[acyl-carrier protein] => trans-Hexadec-2-enoyl-[acp]. (3R)-3-Hydroxypalmitoyl-[acyl-carrier protein] <=> trans-Hexadec-2-enoyl-[acp] + H2O (R04544, EC 4.2.1.59). Catalysed by 3-hydroxyacyl-[acyl-carrier-protein] dehydratase: fabZ.
Step 28: trans-Hexadec-2-enoyl-[acp] => Hexadecanoyl-[acp]. Hexadecanoyl-[acp] + NAD+ <=> trans-Hexadec-2-enoyl-[acp] + NADH + H+ (R04969, EC 1.3.1.9). Catalysed by enoyl-[acyl-carrier protein] reductase I: G8E00_13605. Alternatively: Hexadecanoyl-[acp] + NADP+ <=> trans-Hexadec-2-enoyl-[acp] + NADPH + H+ (R04970, EC 1.3.1.10). Catalysed by enoyl-[acyl-carrier protein] reductase I: G8E00_13605.

[Reaction sequence 2 (genes listed for only part of it)]
Step 1: Palmitoyl-CoA => trans-Hexadec-2-enoyl-CoA. Palmitoyl-CoA + FAD <=> trans-Hexadec-2-enoyl-CoA + FADH2 (R01279, EC 1.3.8.7, 1.3.8.8, 1.3.99.-). Catalysed by acyl-CoA dehydrogenase: G8E00_03450, G8E00_08235, G8E00_08440; long-chain-acyl-CoA dehydrogenase: G8E00_05685, G8E00_13975; acyl-CoA dehydrogenase: G8E00_05380.
Step 2: trans-Hexadec-2-enoyl-CoA <=> (S)-3-Hydroxyhexadecanoyl-CoA. (S)-3-Hydroxyhexadecanoyl-CoA <=> trans-Hexadec-2-enoyl-CoA + H2O (R04738, EC 4.2.1.17). Catalysed by enoyl-CoA hydratase: G8E00_07690, G8E00_07805; 3-hydroxyacyl-CoA dehydrogenase / enoyl-CoA hydratase / 3-hydroxybutyryl-CoA epimerase: G8E00_03630; 3-hydroxyacyl-CoA dehydrogenase / enoyl-CoA hydratase / 3-hydroxybutyryl-CoA epimerase / enoyl-CoA isomerase: fadB (G8E00_14580).
Step 3: (S)-3-Hydroxyhexadecanoyl-CoA <=> 3-Oxopalmitoyl-CoA. (S)-3-Hydroxyhexadecanoyl-CoA + NAD+ <=> 3-Oxopalmitoyl-CoA + NADH + H+ (R04737, EC 1.1.1.35). Catalysed by 3-hydroxyacyl-CoA dehydrogenase / enoyl-CoA hydratase / 3-hydroxybutyryl-CoA epimerase: G8E00_03630; 3-hydroxyacyl-CoA dehydrogenase / enoyl-CoA hydratase / 3-hydroxybutyryl-CoA epimerase / enoyl-CoA isomerase: fadB.
Step 4: 3-Oxopalmitoyl-CoA <=> Tetradecanoyl-CoA + Acetyl-CoA. Tetradecanoyl-CoA + Acetyl-CoA <=> CoA + 3-Oxopalmitoyl-CoA (R03991, EC 2.3.1.16). Catalysed by acetyl-CoA acyltransferase: fadA (G8E00_14585).
Step 5: Tetradecanoyl-CoA => trans-Tetradec-2-enoyl-CoA. Tetradecanoyl-CoA + FAD <=> trans-Tetradec-2-enoyl-CoA + FADH2 (R03990, EC 1.3.8.7, 1.3.8.8, 1.3.99.-). Catalysed by acyl-CoA dehydrogenase: G8E00_03450, G8E00_08235, G8E00_08440; long-chain-acyl-CoA dehydrogenase: G8E00_05685, G8E00_13975; acyl-CoA dehydrogenase: G8E00_05380.
Step 6: trans-Tetradec-2-enoyl-CoA <=> (S)-3-Hydroxytetradecanoyl-CoA. (S)-3-Hydroxytetradecanoyl-CoA <=> trans-Tetradec-2-enoyl-CoA + H2O (R04740, EC 4.2.1.17). Catalysed by enoyl-CoA hydratase: G8E00_07690, G8E00_07805; 3-hydroxyacyl-CoA dehydrogenase / enoyl-CoA hydratase / 3-hydroxybutyryl-CoA epimerase: G8E00_03630; 3-hydroxyacyl-CoA dehydrogenase / enoyl-CoA hydratase / 3-hydroxybutyryl-CoA epimerase / enoyl-CoA isomerase: fadB.
Step 7: (S)-3-Hydroxytetradecanoyl-CoA <=> 3-Oxotetradecanoyl-CoA. (S)-3-Hydroxytetradecanoyl-CoA + NAD+ <=> 3-Oxotetradecanoyl-CoA + NADH (R04739, EC 1.1.1.35). Catalysed by 3-hydroxyacyl-CoA dehydrogenase / enoyl-CoA hydratase / 3-hydroxybutyryl-CoA epimerase: G8E00_03630; 3-hydroxyacyl-CoA dehydrogenase / enoyl-CoA hydratase / 3-hydroxybutyryl-CoA epimerase / enoyl-CoA isomerase: fadB.
Step 8: 3-Oxotetradecanoyl-CoA <=> Lauroyl-CoA + Acetyl-CoA. Lauroyl-CoA + Acetyl-CoA <=> CoA + 3-Oxotetradecanoyl-CoA (R03858, EC 2.3.1.16). Catalysed by acetyl-CoA acyltransferase: fadA.
Step 9: Lauroyl-CoA => 2-trans-Dodecenoyl-CoA. Lauroyl-CoA + FAD <=> 2-trans-Dodecenoyl-CoA + FADH2 (R03857, EC 1.3.8.7, 1.3.8.8, 1.3.99.-). Catalysed by acyl-CoA dehydrogenase: G8E00_03450, G8E00_08235, G8E00_08440; long-chain-acyl-CoA dehydrogenase: G8E00_05685, G8E00_13975; acyl-CoA dehydrogenase: G8E00_05380.
Step 10: 2-trans-Dodecenoyl-CoA <=> (S)-3-Hydroxydodecanoyl-CoA. (S)-3-Hydroxydodecanoyl-CoA <=> 2-trans-Dodecenoyl-CoA + H2O (R04170, EC 4.2.1.17). Catalysed by enoyl-CoA hydratase: G8E00_07690, G8E00_07805; 3-hydroxyacyl-CoA dehydrogenase / enoyl-CoA hydratase / 3-hydroxybutyryl-CoA epimerase: G8E00_03630; 3-hydroxyacyl-CoA dehydrogenase / enoyl-CoA hydratase / 3-hydroxybutyryl-CoA epimerase / enoyl-CoA isomerase: fadB.
Step 11: (S)-3-Hydroxydodecanoyl-CoA <=> 3-Oxododecanoyl-CoA. (S)-3-Hydroxydodecanoyl-CoA + NAD+ <=> 3-Oxododecanoyl-CoA + NADH + H+ (R04741, EC 1.1.1.35). Catalysed by 3-hydroxyacyl-CoA dehydrogenase / enoyl-CoA hydratase / 3-hydroxybutyryl-CoA epimerase: G8E00_03630; 3-hydroxyacyl-CoA dehydrogenase / enoyl-CoA hydratase / 3-hydroxybutyryl-CoA epimerase / enoyl-CoA isomerase: fadB.
Step 12: 3-Oxododecanoyl-CoA <=> Decanoyl-CoA + Acetyl-CoA. Decanoyl-CoA + Acetyl-CoA <=> CoA + 3-Oxododecanoyl-CoA (R04742, EC 2.3.1.16). Catalysed by acetyl-CoA acyltransferase: fadA.
Step 13: Decanoyl-CoA => trans-Dec-2-enoyl-CoA. Decanoyl-CoA + FAD <=> trans-Dec-2-enoyl-CoA + FADH2 (R04754, EC 1.3.8.7, 1.3.8.8, 1.3.99.-). Catalysed by acyl-CoA dehydrogenase: G8E00_03450, G8E00_08235, G8E00_08440; long-chain-acyl-CoA dehydrogenase: G8E00_05685, G8E00_13975; acyl-CoA dehydrogenase: G8E00_05380.
Step 14: trans-Dec-2-enoyl-CoA <=> (S)-Hydroxydecanoyl-CoA. (S)-Hydroxydecanoyl-CoA <=> trans-Dec-2-enoyl-CoA + H2O (R04744, EC 4.2.1.17). Catalysed by enoyl-CoA hydratase: G8E00_07690, G8E00_07805; 3-hydroxyacyl-CoA dehydrogenase / enoyl-CoA hydratase / 3-hydroxybutyryl-CoA epimerase: G8E00_03630; 3-hydroxyacyl-CoA dehydrogenase / enoyl-CoA hydratase / 3-hydroxybutyryl-CoA epimerase / enoyl-CoA isomerase: fadB.
Step 15: (S)-Hydroxydecanoyl-CoA <=> 3-Oxodecanoyl-CoA. Reaction R04743. No gene is listed for this step.
Step 16: 3-Oxodecanoyl-CoA <=> Octanoyl-CoA + Acetyl-CoA. Octanoyl-CoA + Acetyl-CoA <=> CoA + 3-Oxodecanoyl-CoA (R03778, EC 2.3.1.16). Catalysed by acetyl-CoA acyltransferase: fadA.
Step 17: Octanoyl-CoA => trans-Oct-2-enoyl-CoA. Octanoyl-CoA + FAD <=> trans-Oct-2-enoyl-CoA + FADH2 (R03777, EC 1.3.8.7, 1.3.8.8, 1.3.99.-). Catalysed by acyl-CoA dehydrogenase: G8E00_03450, G8E00_08235, G8E00_08440; long-chain-acyl-CoA dehydrogenase: G8E00_05685, G8E00_13975; acyl-CoA dehydrogenase: G8E00_05380.
Step 18: trans-Oct-2-enoyl-CoA <=> (S)-3-Hydroxyoctanoyl-CoA. (S)-3-Hydroxyoctanoyl-CoA <=> trans-Oct-2-enoyl-CoA + H2O (R04746, EC 4.2.1.17). Catalysed by enoyl-CoA hydratase: G8E00_07690, G8E00_07805; 3-hydroxyacyl-CoA dehydrogenase / enoyl-CoA hydratase / 3-hydroxybutyryl-CoA epimerase: G8E00_03630; 3-hydroxyacyl-CoA dehydrogenase / enoyl-CoA hydratase / 3-hydroxybutyryl-CoA epimerase / enoyl-CoA isomerase: fadB.
Step 19: (S)-3-Hydroxyoctanoyl-CoA <=> 3-Oxooctanoyl-CoA. (S)-3-Hydroxyoctanoyl-CoA + NAD+ <=> 3-Oxooctanoyl-CoA + NADH + H+ (R04745, EC 1.1.1.35). Catalysed by 3-hydroxyacyl-CoA dehydrogenase / enoyl-CoA hydratase / 3-hydroxybutyryl-CoA epimerase: G8E00_03630; 3-hydroxyacyl-CoA dehydrogenase / enoyl-CoA hydratase / 3-hydroxybutyryl-CoA epimerase / enoyl-CoA isomerase: fadB.
Step 20: 3-Oxooctanoyl-CoA <=> Hexanoyl-CoA + Acetyl-CoA. Hexanoyl-CoA + Acetyl-CoA <=> CoA + 3-Oxooctanoyl-CoA (R04747, EC 2.3.1.16). Catalysed by acetyl-CoA acyltransferase: fadA.
Step 21: Hexanoyl-CoA => trans-Hex-2-enoyl-CoA. Hexanoyl-CoA + FAD <=> trans-Hex-2-enoyl-CoA + FADH2 (R04751, EC 1.3.8.1, 1.3.8.7, 1.3.8.8, 1.3.99.-). Catalysed by butyryl-CoA dehydrogenase: G8E00_07800; acyl-CoA dehydrogenase: G8E00_03450, G8E00_08235, G8E00_08440; long-chain-acyl-CoA dehydrogenase: G8E00_05685, G8E00_13975; acyl-CoA dehydrogenase: G8E00_05380.
Step 22: trans-Hex-2-enoyl-CoA <=> (S)-Hydroxyhexanoyl-CoA. (S)-Hydroxyhexanoyl-CoA <=> trans-Hex-2-enoyl-CoA + H2O (R04749, EC 4.2.1.17). Catalysed by enoyl-CoA hydratase: G8E00_07690, G8E00_07805; 3-hydroxyacyl-CoA dehydrogenase / enoyl-CoA hydratase / 3-hydroxybutyryl-CoA epimerase: G8E00_03630; 3-hydroxyacyl-CoA dehydrogenase / enoyl-CoA hydratase / 3-hydroxybutyryl-CoA epimerase / enoyl-CoA isomerase: fadB.
Step 23: (S)-Hydroxyhexanoyl-CoA <=> 3-Oxohexanoyl-CoA. (S)-Hydroxyhexanoyl-CoA + NAD+ <=> 3-Oxohexanoyl-CoA + NADH + H+ (R04748, EC 1.1.1.35). Catalysed by 3-hydroxyacyl-CoA dehydrogenase / enoyl-CoA hydratase / 3-hydroxybutyryl-CoA epimerase: G8E00_03630; 3-hydroxyacyl-CoA dehydrogenase / enoyl-CoA hydratase / 3-hydroxybutyryl-CoA epimerase / enoyl-CoA isomerase: fadB.
Step 24: 3-Oxohexanoyl-CoA <=> Butanoyl-CoA + Acetyl-CoA. Acetyl-CoA + Butanoyl-CoA <=> CoA + 3-Oxohexanoyl-CoA (R01177, EC 2.3.1.16, 2.3.1.9). Catalysed by acetyl-CoA C-acetyltransferase: G8E00_03635, G8E00_05375, G8E00_06930, G8E00_13105; acetyl-CoA acyltransferase: fadA.
Step 25: Butanoyl-CoA <=> Crotonoyl-CoA. Butanoyl-CoA + FAD <=> FADH2 + Crotonoyl-CoA (R01175, EC 1.3.8.1, 1.3.8.7, 1.3.99.-). Catalysed by butyryl-CoA dehydrogenase: G8E00_07800; acyl-CoA dehydrogenase: G8E00_03450, G8E00_08235, G8E00_08440; acyl-CoA dehydrogenase: G8E00_05380.
Step 26: Crotonoyl-CoA <=> (S)-3-Hydroxybutanoyl-CoA. (S)-3-Hydroxybutanoyl-CoA <=> Crotonoyl-CoA + H2O (R03026, EC 4.2.1.17). Catalysed by enoyl-CoA hydratase: G8E00_07690, G8E00_07805; 3-hydroxyacyl-CoA dehydrogenase / enoyl-CoA hydratase / 3-hydroxybutyryl-CoA epimerase: G8E00_03630; 3-hydroxyacyl-CoA dehydrogenase / enoyl-CoA hydratase / 3-hydroxybutyryl-CoA epimerase / enoyl-CoA isomerase: fadB.
Step 27: (S)-3-Hydroxybutanoyl-CoA <=> Acetoacetyl-CoA. (S)-3-Hydroxybutanoyl-CoA + NAD+ <=> Acetoacetyl-CoA + NADH + H+ (R01975, EC 1.1.1.35). Catalysed by 3-hydroxyacyl-CoA dehydrogenase / enoyl-CoA hydratase / 3-hydroxybutyryl-CoA epimerase: G8E00_03630; 3-hydroxyacyl-CoA dehydrogenase / enoyl-CoA hydratase / 3-hydroxybutyryl-CoA epimerase / enoyl-CoA isomerase: fadB.
Step 28: Acetoacetyl-CoA <=> Acetyl-CoA. 2 Acetyl-CoA <=> CoA + Acetoacetyl-CoA (R00238, EC 2.3.1.16, 2.3.1.9). Catalysed by acetyl-CoA C-acetyltransferase: G8E00_03635, G8E00_05375, G8E00_06930, G8E00_13105; acetyl-CoA acyltransferase: fadA.

[Reaction sequence 3 (genes listed for only part of it)]
Step 1: Acetyl-CoA => Malonyl-CoA. ATP + Acetyl-CoA + HCO3- <=> ADP + Orthophosphate + Malonyl-CoA (R00742, EC 6.4.1.2). Catalysed by acetyl-CoA carboxylase, biotin carboxylase subunit: accC (G8E00_08360); acetyl-CoA carboxylase carboxyl transferase subunit alpha: G8E00_03330; acetyl-CoA carboxylase carboxyl transferase subunit beta: G8E00_03690; acetyl-CoA carboxylase biotin carboxyl carrier protein: accB (G8E00_08355).
Step 2: Malonyl-CoA => Malonyl-[acyl-carrier protein]. Malonyl-CoA + Acyl-carrier protein <=> CoA + Malonyl-[acyl-carrier protein] (R01626, EC 2.3.1.39). Catalysed by [acyl-carrier-protein] S-malonyltransferase: fabD (G8E00_12730).
Step 3: From the substrate of step 1: Acetyl-CoA => Acetyl-[acyl-carrier protein]. Reaction R01624. No gene is listed for this step.
Step 4: Acetyl-[acyl-carrier protein] + Malonyl-[acyl-carrier protein] => Acetoacetyl-[acp]. Reaction R04355 (G8E00_04045), as in step 1 of reaction sequence 1.

[Further reactions]
* Hexadecanoic acid => Palmitoyl-CoA. ATP + Hexadecanoic acid + CoA <=> AMP + Palmitoyl-CoA + Diphosphate (R01280, EC 6.2.1.3). Catalysed by long-chain-fatty-acid---CoA ligase: G8E00_05940, G8E00_15125.
* Hexadecanoyl-[acp] => 3-Oxostearoyl-[acp]. Hexadecanoyl-[acp] + Malonyl-[acyl-carrier protein] <=> 3-Oxostearoyl-[acp] + Acyl-carrier protein + CO2 (R07762, EC 2.3.1.41). Catalysed by 3-oxoacyl-[acyl-carrier-protein] synthase I: G8E00_04045.
* 3-Oxostearoyl-[acp] => (3R)-3-Hydroxyoctadecanoyl-[acyl-carrier protein]. 3-Oxostearoyl-[acp] + NADPH + H+ <=> (3R)-3-Hydroxyoctadecanoyl-[acyl-carrier protein] + NADP+ (R07763, EC 1.1.1.100). Catalysed by 3-oxoacyl-[acyl-carrier protein] reductase: G8E00_06935, fabG, G8E00_15320.
* (3R)-3-Hydroxyoctadecanoyl-[acyl-carrier protein] => (2E)-Octadecenoyl-[acp]. (3R)-3-Hydroxyoctadecanoyl-[acyl-carrier protein] <=> (2E)-Octadecenoyl-[acp] + H2O (R07764, EC 2.3.1.-, 4.2.1.-). Catalysed by 3-hydroxyacyl-[acyl-carrier-protein] dehydratase: fabZ.
* (2E)-Octadecenoyl-[acp] => Octadecanoyl-[acyl-carrier protein]. (2E)-Octadecenoyl-[acp] + NADH + H+ <=> Octadecanoyl-[acyl-carrier protein] + NAD+ (R07765, EC 1.3.1.9). Catalysed by enoyl-[acyl-carrier protein] reductase I: G8E00_13605.
* Links Stearoyl-CoA and Oleoyl-CoA. Stearoyl-CoA + 2 Ferrocytochrome b5 + Oxygen + 2 H+ <=> Oleoyl-CoA + 2 Ferricytochrome b5 + 2 H2O (R02222, EC 1.14.19.1). Catalysed by stearoyl-CoA desaturase (Delta-9 desaturase): G8E00_13195.
* Links Stearoyl-CoA and Oleoyl-CoA. Stearoyl-CoA + NADPH + H+ + Oxygen <=> Oleoyl-CoA + NADP+ + 2 H2O (R12048, EC 1.14.19.-). Catalysed by NADPH-dependent stearoyl-CoA 9-desaturase: G8E00_00425, G8E00_05965; stearoyl-CoA 9-desaturase NADPH oxidoreductase: G8E00_00420, G8E00_05960.

Name of this pathway: Fatty acid metabolism - Acinetobacter shaoyimingii
KEGG pathway asha01212
Class: Pathway map

[Modules complete in this genome]
* beta-Oxidation, acyl-CoA synthesis (M00086)
* Fatty acid biosynthesis, elongation (M00083)
* beta-Oxidation (M00087)
